One subsystem of GCA_003315195.1 (dienerlab/2026_strain_course), a genome-scale metabolic model of an organism or community that the file does not name: 6 reactions and 4 genes.

- H2O + Dodecanoyl-ACP => H+ + ACP + ddca in the cytosol. Dodecanoyl-[acyl-carrier-protein] hydrolase (EC 3.1.2.21), encoded by QNRV01000001_1_11 or QNRV01000001_1_24 or QNRV01000008_1_27 or QNRV01000022_1_39.
- H2O + Decanoyl-ACP => H+ + ACP + Decanoate in the cytosol. fatty-acyl-ACP hydrolase (EC 3.1.2.14), no gene assigned.
- H2O + Myristoyl-ACP => H+ + ACP + Myristic acid in the cytosol. fatty-acyl-ACP hydrolase (EC 3.1.2.14), no gene assigned.
- H2O + Octanoyl-ACP => H+ + ACP + octanoate in the cytosol. fatty-acyl-ACP hydrolase (EC 3.1.2.14), no gene assigned.
- H2O + Octadecanoyl-ACP => H+ + ACP + ocdca in the cytosol. fatty-acyl-ACP hydrolase (EC 3.1.2.14), no gene assigned.
- H2O + Stearoyl-[acyl-carrier protein] => H+ + ACP + ocdca in the cytosol. RXN-9548 (EC 3.1.2.14), no gene assigned.

Subsystem: palmitoleate biosynthesis II (plants and bacteria)